AGORA2 Streptococcus agalactiae GB00279: Bile acid metabolism
Organism: Streptococcus agalactiae GB00279
3 reactions and 6 genes.

1. Glycodeoxycholate hydrolysis by bile salt hydrolase (EC 3.5.1.24) (GDCABSHe)
   Glycodeoxycholic Acid + Water → deoxycholic acid + Glycine + proton  (extracellular space)
   Genes: WP_000842267.1 or QOR44_RS00735 or WP_001866146.1 or SAG0323_RS113810 or WP_001254339.1

2. rxn03289 (HC01459OR)
   3alpha,7alpha,12alpha,24-Tetrahydroxy-5beta-cholestanoyl-CoA + Nicotinamide adenine dinucleotide ⇌ 3alpha,7alpha,12alpha-trihydroxy-24-oxo-5beta-cholestan-26-oyl-CoA(4-) + proton + Nicotinamide adenine dinucleotide - reduced  (cytosol)
   Genes: SAG0323_RS119415

3. Taurodeoxycholate hydrolysis by bile salt hydrolase (EC 3.5.1.24) (TDCABSHe)
   Water + Taurodeoxycholic acid → deoxycholic acid + Taurine  (extracellular space)
   Genes: WP_001866146.1 or QOR44_RS00735 or SAG0323_RS113810 or WP_000842267.1 or WP_001254339.1